Beta-alanine metabolism in Bacillus thuringiensis serovar berliner ATCC 10792
Subsystem of AGORA2 Bacillus thuringiensis serovar berliner ATCC 10792, a genome-scale metabolic model of Bacillus thuringiensis serovar berliner ATCC 10792, version 2.01. It holds 4 reactions and 3 genes.

reaction | equation | compartment | EC | gene rule | PMID
ABUTD: Aminobutyraldehyde Dehydrogenase | 4-Aminobutanal + H2O + NAD+ → 4-Aminobutanoate + 2 H+ + NADH | cytosol | 1.2.1.-, 1.2.1.19, 1.2.1.3 | BTHUR0008_RS06010 or dhaS [BTHUR0008_RS16540] | -
ABUTR: 4-Aminobutyraldehyde:nad[c]+ oxidoreductase | 4-Aminobutanal + H2O + NADP+ ⇌ 4-Aminobutanoate + 2 H+ + NADPH | cytosol | 1.2.1.3 | dhaS [BTHUR0008_RS16540] or BTHUR0008_RS06010 | -
ASP1DC: Aspartate 1-Decarboxylase | L-aspartate + H+ → beta-alanine + CO2 | cytosol | 4.1.1.11, 4.1.1.15 | 527031.3.3185.peg | -
BAMPPALDOX: Beta-Aminopropion Aldehyde:NAD+ Oxidoreductase | beta-Aminopropion aldehyde + H2O + NAD+ → beta-alanine + 2 H+ + NADH | cytosol | - | dhaS [BTHUR0008_RS16540] or BTHUR0008_RS06010 | -